AGORA2 Streptococcus mitis 11 5: Inositol phosphate metabolism
Organism: Streptococcus mitis 11 5
6 reactions and 5 genes.

1. ATP:1D-Myo-Inositol-1, 3, 4, 6-Tetrakisphosphate 5-Phosphotransferase, EC 2.7.1.140
   ATP + myo-inositol 1,3,4,6-tetrakisphosphate(8-) → ADP + H+ + myo-inositol 1,3,4,5,6-pentakisphosphate(10-)  (cytosol)
   Genes: WP_004254537.1 or D064_RS12040

2. myo-Inositol-hexakisphosphate 6-phosphohydrolase
   H2O + myo-inositol hexakisphosphate(12-) ⇌ myo-inositol 1,3,4,5,6-pentakisphosphate(10-) + phosphate  (cytosol)
   Genes: D064_RS11460

3. Myo-Inositol 1-Phosphatase, EC 3.1.3.25
   H2O + 1D-myo-inositol 1-phosphate(2-) → myo-inositol + phosphate  (cytosol)
   Genes: D064_RS19505

4. Myo-Inositol 3-Phosphatase, EC 3.1.3.25
   H2O + 1D-myo-inositol 3-phosphate(2-) → myo-inositol + phosphate  (cytosol)
   Genes: D064_RS19505

5. Myo-Inositol 4-Phosphatase, EC 3.1.3.25
   H2O + 1D-myo-inositol 4-phosphate(2-) → myo-inositol + phosphate  (cytosol)
   Genes: D064_RS19505

6. ATP:1-phosphatidyl-1D-myo-inositol-4-phosphate 5-phosphotransferase
   ATP + 1-phosphatidyl-1D-myo-inositol 4-phosphate(3-) ⇌ ADP + H+ + phosphatidylinositol 4,5-bisphosphate  (cytosol)
   Genes: WP_004257281.1